Tryptophan metabolism in Streptococcus gordonii
Subsystem of 1302.83 (emmamglass/Bacterial_Pathogens_GENRE_Database), a genome-scale metabolic model of Streptococcus gordonii. It holds 6 reactions and 7 genes.
The model file names no subsystems; reactions are grouped by the subsystem or pathway that their identifiers have in BiGG, VMH, KEGG or MetaCyc, so a group may be only a fragment of its pathway.
Gene identifiers with a prefix, such as bgj:AWC36_13950, appear to be sequence matches in KEGG and can belong to other species.

- Serotonin + Acetyl-CoA -> N-Acetylserotonin + CoA + H+ in the cytosol. Acetyl-CoA:aralkylamine N-acetyltransferase (EC 2.3.1.87), encoded by bgj:AWC36_13950 or sff:FOB90_08355.
- N-Formylkynurenine + H2O <-> L-Kynurenine + Formate + H+ in the cytosol. Arylformamidase (EC 3.5.1.9), encoded by smu:SMU_1172c.
- 5-Hydroxy-N-formylkynurenine + H2O <-> 5-Hydroxykynurenine + Formate + H+ in the cytosol. Aryl-formylamine amidohydrolase (EC 3.5.1.9), encoded by smu:SMU_1172c.
- Formylanthranilate + H2O <-> Formate + H+ + Anthranilate in the cytosol. N-Formylanthranilate amidohydrolase (EC 3.5.1.9), encoded by smu:SMU_1172c.
- o-Aminomuconate + H2O -> NH3 + 4-Oxalocrotonate in the cytosol. 2-Aminomuconate Aminohydrolase (EC 3.5.99.5), encoded by colw:A3Q33_02675.
- Indole-3-acetamide + H2O -> Indoleacetate + NH3 in the cytosol. Indole Acetamide Hydrolase (EC 3.5.1.4), encoded by lagg:B0E33_10030 or fbt:D770_25305 or vei:Veis_0353.